Urea degradation in Chlamydomonas reinhardtii
Subsystem of model_merged_ori (HerbertYao/algal-pcFBA), a genome-scale metabolic model of Chlamydomonas reinhardtii. It holds 3 reactions and 2 genes.

1. allophanate hydrolase, mitochondria (ALPHm), EC 3.5.1.54
   Allophanate [mitochondria] + 3 H+ [mitochondria] + H2O [mitochondria] + 4.2735 enzyme_ALPHm -> 2 CO2 [mitochondria] + 2 Ammonium [mitochondria] + 4.2735 enzyme_ALPHm_rev
   Genes: Cre08.g360100

2. urea carboxylase (URCB), EC 6.3.4.6
   ATP [cytosol] + Bicarbonate [cytosol] + Urea [cytosol] + 4.2735 enzyme_URCB -> ADP [cytosol] + Allophanate [cytosol] + 2 H+ [cytosol] + Phosphate [cytosol] + 4.2735 enzyme_URCB_rev
   Genes: Cre08.g360050

3. allophanate hydrolase (ALPH)
   Allophanate [cytosol] + 3 H+ [cytosol] + H2O [cytosol] + 4.2735 enzyme_ALPH -> 2 CO2 [cytosol] + 2 Ammonium [cytosol] + 4.2735 enzyme_ALPH_rev
   Genes: Cre08.g360100

Genes: Cre08.g360100, Cre08.g360050